A KEGG organism pathway
Organism: Bacillus sp. H15-1 (Prokaryotes > Bacteria > Bacilli > Bacillus)
The steps and any description are KEGG's general ones. This genome's genes are matched to them by orthology.
Only part of this genome's gene assignments is listed here.

## Reactions
  S-Methyl-5-thio-D-ribose 1-phosphate <=> S-Methyl-5-thio-D-ribulose 1-phosphate (R04420, EC 5.3.1.23). Catalysed by methylthioribose-1-phosphate isomerase: mtnA (BSZ43_07630).
  L-Homoserine => O-Phospho-L-homoserine. ATP + L-Homoserine <=> ADP + O-Phospho-L-homoserine (R01771, EC 2.7.1.39). Catalysed by homoserine kinase: BSZ43_16840.
  2-Oxobutanoate <=> (S)-2-Aminobutanoate. (S)-2-Aminobutanoate + 2-Oxoglutarate <=> 2-Oxobutanoate + L-Glutamate (R10991, EC 2.6.1.42). Catalysed by branched-chain amino acid aminotransferase: BSZ43_14655.

The pathway described above: Cysteine and methionine metabolism - Bacillus sp. H15-1
KEGG pathway bach00270
Class: Metabolism > Amino acid metabolism
